A KEGG organism pathway
Organism: Streptococcus pneumoniae SPN994038 (serotype 3) (Prokaryotes > Bacteria > Bacilli > Streptococcus)
The steps and any description are KEGG's general ones. This genome's genes are matched to them by orthology.

[Reaction sequence 1]
1. D-Galactose <=> alpha-D-Galactose (R10619, EC 5.1.3.3). Catalysed by aldose 1-epimerase: SPN994038_01090.
2. alpha-D-Galactose => alpha-D-Galactose 1-phosphate. ATP + alpha-D-Galactose <=> ADP + alpha-D-Galactose 1-phosphate (R01092, EC 2.7.1.6). Catalysed by galactokinase: galK (SPN994038_16180).
3. alpha-D-Galactose 1-phosphate + UDP-glucose <=> UDP-alpha-D-galactose + D-Glucose 1-phosphate. UDP-glucose + alpha-D-Galactose 1-phosphate <=> D-Glucose 1-phosphate + UDP-alpha-D-galactose (R00955, EC 2.7.7.12). Catalysed by UDPglucose--hexose-1-phosphate uridylyltransferase: galT (SPN994038_16170).
4. UDP-alpha-D-galactose <=> UDP-glucose. UDP-glucose <=> UDP-alpha-D-galactose (R00291, EC 5.1.3.2). Catalysed by UDP-glucose 4-epimerase: galE (SPN994038_13980), SPN994038_16310.

[Further reactions]
* D-Tagatose 6-phosphate <=> D-Tagatose 1,6-bisphosphate. D-Tagatose 6-phosphate + ATP <=> D-Tagatose 1,6-bisphosphate + ADP (R03236, EC 2.7.1.11, 2.7.1.144). Catalysed by 6-phosphofructokinase 1: pfk (SPN994038_07930); tagatose 6-phosphate kinase: lacC2 (SPN994038_10570).
* D-Tagatose 1,6-bisphosphate <=> Glycerone phosphate + D-Glyceraldehyde 3-phosphate (R01069, EC 4.1.2.40). Catalysed by tagatose 1,6-diphosphate aldolase: lacD2 (SPN994038_10560).
* D-Tagatose 6-phosphate <=> D-Tagatose 1,6-bisphosphate. CTP + D-Tagatose 6-phosphate <=> CDP + D-Tagatose 1,6-bisphosphate (R03237, EC 2.7.1.11). Catalysed by 6-phosphofructokinase 1: pfk.
* D-Tagatose 6-phosphate <=> D-Tagatose 1,6-bisphosphate. UTP + D-Tagatose 6-phosphate <=> UDP + D-Tagatose 1,6-bisphosphate (R03238, EC 2.7.1.11). Catalysed by 6-phosphofructokinase 1: pfk.
* D-Tagatose 6-phosphate <=> D-Tagatose 1,6-bisphosphate. ITP + D-Tagatose 6-phosphate <=> IDP + D-Tagatose 1,6-bisphosphate (R03239, EC 2.7.1.11). Catalysed by 6-phosphofructokinase 1: pfk.
* Lactose => alpha-D-Glucose + D-Galactose. Lactose + H2O <=> alpha-D-Glucose + D-Galactose (R01678, EC 3.2.1.23). Catalysed by beta-galactosidase: SPN994038_05830.
* alpha-D-Glucose <=> alpha-D-Glucose 6-phosphate. ATP + alpha-D-Glucose <=> ADP + alpha-D-Glucose 6-phosphate (R01786, EC 2.7.1.2). Catalysed by glucokinase: glkA (SPN994038_06030).
* Lactose => Lactose 6'-phosphate. Protein N(pi)-phospho-L-histidine + Lactose <=> Protein histidine + Lactose 6'-phosphate (R04393, EC 2.7.1.207). Catalysed by lactose PTS system EIIA component: lacF (SPN994038_10540); lactose PTS system EIICB component: lacE2 (SPN994038_10530).
* Lactose 6'-phosphate => D-Galactose 6-phosphate. Lactose 6'-phosphate + H2O <=> beta-D-Glucose + D-Galactose 6-phosphate (R03256, EC 3.2.1.85). Catalysed by 6-phospho-beta-galactosidase: lacG2 (SPN994038_10520).
* D-Galactose 6-phosphate <=> D-Tagatose 6-phosphate (R03240, EC 5.3.1.26). Catalysed by galactose-6-phosphate isomerase: lacB1 (SPN994038_10580), lacA (SPN994038_10590).
* Galactan => D-Galactose. Galactan + H2O <=> D-Galactose + Galactan (R01105, EC 3.2.1.23). Catalysed by beta-galactosidase: SPN994038_05830; beta-galactosidase: SPN994038_01030.
* alpha-D-Galactosyl-(1->3)-1D-myo-inositol <=> D-Galactose + myo-Inositol. alpha-D-Galactosyl-(1->3)-1D-myo-inositol + H2O <=> myo-Inositol + D-Galactose (R01194, EC 3.2.1.22). Catalysed by alpha-galactosidase: aga (SPN994038_16610), SPN994038_18980.
* Raffinose => Sucrose. Raffinose + H2O <=> D-Galactose + Sucrose (R01103, EC 3.2.1.22). Catalysed by alpha-galactosidase: aga, SPN994038_18980.
* Sucrose => D-Glucose + D-Fructose. Sucrose + H2O <=> D-Fructose + D-Glucose (R00801, EC 3.2.1.26). Catalysed by beta-fructofuranosidase: scrB (SPN994038_15020), SPN994038_15590.
* Raffinose => Melibiose. Raffinose + H2O <=> Melibiose + D-Fructose (R02410, EC 3.2.1.26). Catalysed by beta-fructofuranosidase: scrB, SPN994038_15590.
* Melibiose => D-Galactose + D-Glucose. Melibiose + H2O <=> D-Galactose + D-Glucose (R01101, EC 3.2.1.22). Catalysed by alpha-galactosidase: aga, SPN994038_18980.
* Stachyose => D-Galactose + Raffinose. Stachyose + H2O <=> Raffinose + D-Galactose (R03634, EC 3.2.1.22). Catalysed by alpha-galactosidase: aga, SPN994038_18980.
* Stachyose => D-Gal alpha 1->6D-Gal alpha 1->6D-Glucose. Stachyose + H2O <=> D-Gal alpha 1->6D-Gal alpha 1->6D-Glucose + D-Fructose (R03635, EC 3.2.1.26). Catalysed by beta-fructofuranosidase: scrB, SPN994038_15590.
* D-Gal alpha 1->6D-Gal alpha 1->6D-Glucose => Melibiose + D-Galactose. D-Gal alpha 1->6D-Gal alpha 1->6D-Glucose + H2O <=> D-Galactose + Melibiose (R05549, EC 3.2.1.22). Catalysed by alpha-galactosidase: aga, SPN994038_18980.
* D-Glucose 1-phosphate <=> UDP-glucose. UTP + D-Glucose 1-phosphate <=> Diphosphate + UDP-glucose (R00289, EC 2.7.7.9). Catalysed by UTP--glucose-1-phosphate uridylyltransferase: cap3C (SPN994038_03550), hasC (SPN994038_18390).
* D-Glucose 1-phosphate <=> alpha-D-Glucose 6-phosphate (R00959, EC 5.4.2.2). Catalysed by phosphoglucomutase: pgm (SPN994038_03560), pgmA (SPN994038_12990).
* 3-beta-D-Galactosyl-sn-glycerol <=> Glycerol + D-Galactose. 3-beta-D-Galactosyl-sn-glycerol + H2O <=> D-Galactose + Glycerol (R01104, EC 3.2.1.22). Catalysed by alpha-galactosidase: aga, SPN994038_18980.
* Epimelibiose <=> D-Mannose + D-Galactose. Epimelibiose + H2O <=> D-Mannose + D-Galactose (R01329, EC 3.2.1.22). Catalysed by alpha-galactosidase: aga, SPN994038_18980.
* Melibiitol <=> D-Sorbitol + D-Galactose. Melibiitol + H2O <=> D-Sorbitol + D-Galactose (R02926, EC 3.2.1.22). Catalysed by alpha-galactosidase: aga, SPN994038_18980.
* N-Acetyl-D-galactosamine => N-Acetyl-D-galactosamine 6-phosphate. N-Acetyl-D-galactosamine + Protein N(pi)-phospho-L-histidine <=> N-Acetyl-D-galactosamine 6-phosphate + Protein histidine (R08366, EC 2.7.1.-). Catalysed by N-acetylgalactosamine PTS system EIIA component: SPN994038_03260; N-acetylgalactosamine PTS system EIIB component: agaV (SPN994038_03280); N-acetylgalactosamine PTS system EIIC component: agaW (SPN994038_03290); N-acetylgalactosamine PTS system EIID component: agaD (SPN994038_03300).
* D-Galactosamine 6-phosphate => D-Tagatose 6-phosphate. D-Galactosamine 6-phosphate + H2O <=> D-Tagatose 6-phosphate + Ammonia (R08365, EC 3.5.99.-). Catalysed by D-galactosamine 6-phosphate deaminase/isomerase: agaS (SPN994038_01080).
* D-Galactosamine => D-Galactosamine 6-phosphate. D-Galactosamine + Protein N(pi)-phospho-L-histidine <=> D-Galactosamine 6-phosphate + Protein histidine (R08367, EC 2.7.1.-). Catalysed by N-acetylgalactosamine PTS system EIIA component: SPN994038_03260.

The pathway described above: Galactose metabolism - Streptococcus pneumoniae SPN994038 (serotype 3)
KEGG pathway spnm00052
Class: Metabolism > Carbohydrate metabolism

[Modules complete in this genome]
* Galactose degradation, Leloir pathway, galactose => alpha-D-glucose-1P (M00632)
* UDP-Gal biosynthesis, Gal => UDP-Gal (M00554)
